One subsystem of lane821s003043_bin.1.s (franciscozorrilla/soil_auxo), a genome-scale metabolic model of an organism or community that the file does not name: 10 reactions and 4 genes.
The model file names no subsystems; reactions are grouped by the subsystem or pathway that their identifiers have in BiGG, VMH, KEGG or MetaCyc, so a group may be only a fragment of its pathway.

1. Murein D,D-carboxypeptidase (murein5p3p) (periplasm), EC 3.4.16.4
   H2O + Two linked disacharide pentapeptide and tripeptide murein units (uncrosslinked, middle of chain) → D-Alanine + Two linked disacharide tetrapeptide and tripeptide murein units (uncrosslinked, middle of chain)  (periplasm)
   Genes: NODE_2_length_616176_cov_1010_765517_99
   MetaNetX MNXR143209

2. Murein polymerizing transglycosylase
   2 Undecaprenyl-diphospho-N-acetylmuramoyl-(N-acetylglucosamine)-L-ala-D-glu-meso-2,6-diaminopimeloyl-D-ala-D-ala [cytosol] → 2 H+ [cytosol] + Two linked disacharide pentapeptide murein units (uncrosslinked, middle of chain) [periplasm] + 2 Undecaprenyl diphosphate [cytosol]
   Genes: NODE_1_length_1164026_cov_983_242877_739 or NODE_3_length_430301_cov_1120_196463_315 or NODE_3_length_430301_cov_1120_196463_348
   MetaNetX MNXR143249

3. Murein crosslinking transpeptidase 1A:(A2pm->D-ala) (periplasm)
   Two linked disacharide pentapeptide murein units (uncrosslinked, middle of chain) → D-Alanine + Two disacharide linked murein units, pentapeptide crosslinked tetrapeptide (A2pm->D-ala) (middle of chain)  (periplasm)
   Genes: NODE_3_length_430301_cov_1120_196463_315
   MetaNetX MNXR101426

4. Murein D,D-carboxypeptidase (murein5px4p) (periplasm), EC 3.4.16.4
   H2O + Two disacharide linked murein units, pentapeptide crosslinked tetrapeptide (A2pm->D-ala) (middle of chain) → D-Alanine + Two disacharide linked murein units, tetrapeptide corsslinked tetrapeptide (A2pm->D-ala) (middle of chain)  (periplasm)
   Genes: NODE_2_length_616176_cov_1010_765517_99
   MetaNetX MNXR143206

5. Murein crosslinking transpeptidase 1B:(A2pm->A2pm) (periplasm)
   Two linked disacharide pentapeptide murein units (uncrosslinked, middle of chain) → D-Alanyl-D-alanine + Two disacharide linked murein units, pentapeptide corsslinked tripeptide (A2pm->A2pm) (middle of chain)  (periplasm)
   Genes: NODE_3_length_430301_cov_1120_196463_315
   MetaNetX MNXR143204

6. Murein D,D-carboxypeptidase (murein5p5p) (periplasm), EC 3.4.16.4
   H2O + Two linked disacharide pentapeptide murein units (uncrosslinked, middle of chain) → D-Alanine + Two linked disacharide pentapeptide and tetrapeptide murein units (uncrosslinked, middle of chain)  (periplasm)
   Genes: NODE_2_length_616176_cov_1010_765517_99
   MetaNetX MNXR101431

7. Murein D,D-carboxypeptidase (murein5p4p) (periplasm), EC 3.4.16.4
   H2O + Two linked disacharide pentapeptide and tetrapeptide murein units (uncrosslinked, middle of chain) → D-Alanine + Two linked disacharide tetrapeptide murein units (uncrosslinked, middle of chain)  (periplasm)
   Genes: NODE_2_length_616176_cov_1010_765517_99
   MetaNetX MNXR143208

8. Murein polymerizing transglycosylase 2 (three linked units)
   Two linked disacharide pentapeptide murein units (uncrosslinked, middle of chain) [periplasm] + Undecaprenyl-diphospho-N-acetylmuramoyl-(N-acetylglucosamine)-L-ala-D-glu-meso-2,6-diaminopimeloyl-D-ala-D-ala [cytosol] → H+ [cytosol] + Three linked disacharide pentapeptide murein units (uncrosslinked, middle of chain) [periplasm] + Undecaprenyl diphosphate [cytosol]
   Genes: NODE_3_length_430301_cov_1120_196463_348
   MetaNetX MNXR143250

9. Murein crosslinking transpeptidase 1A:(A2pm->D-ala) (periplasm)
   Three linked disacharide pentapeptide murein units (uncrosslinked, middle of chain) → 2 D-Alanine + Three disacharide linked murein units (pentapeptide crosslinked tetrapeptide (A2pm->D-ala) tetrapeptide corsslinked tetrapeptide (A2pm->D-ala)) (middle of chain)  (periplasm)
   Genes: NODE_3_length_430301_cov_1120_196463_315
   MetaNetX MNXR143205

10. Murein D,D-carboxypeptidase (murein5px4px4p) (periplasm), EC 3.4.16.4
   H2O + Three disacharide linked murein units (pentapeptide crosslinked tetrapeptide (A2pm->D-ala) tetrapeptide corsslinked tetrapeptide (A2pm->D-ala)) (middle of chain) → D-Alanine + Three disacharide linked murein units (tetrapeptide crosslinked tetrapeptide (A2pm->D-ala) & tetrapeptide corsslinked tetrapeptide (A2pm->D-ala)) (middle of chain)  (periplasm)
   Genes: NODE_2_length_616176_cov_1010_765517_99
   MetaNetX MNXR143207

Subsystem: Murein Biosynthesis